1703345.0 (lanl/friendlyNets): Pentose phosphate pathway
Organism: Niastella vici
20 reactions and 29 genes.
The model file names no subsystems; reactions are grouped by the subsystem or pathway that their identifiers have in BiGG, VMH, KEGG or MetaCyc, so a group may be only a fragment of its pathway.

1. beta-D-Glucose:NAD+ 1-oxoreductase (rxn01108_c0), EC 1.1.1.118, 1.1.1.47
   beta-D-Glucose + NAD <=> Gluconolactone + NADH + H+  (cytosol)
   Genes: WP_081156196.1 or WP_081154871.1

2. beta-D-Glucose:NADP+ 1-oxoreductase (rxn01109_c0), EC 1.1.1.119, 1.1.1.47
   NADP + beta-D-Glucose <=> NADPH + H+ + Gluconolactone  (cytosol)
   Genes: WP_081156196.1 or WP_081154871.1

3. D-Glucono-1,5-lactone lactonohydrolase (rxn01107_c0), EC 3.1.1.17
   H2O + Gluconolactone => H+ + GLCN  (cytosol)
   Genes: WP_081156208.1 or WP_081153003.1 or WP_081148262.1

4. D-gluconate hydro-lyase (2-dehydro-3-deoxy-D-gluconate-forming) (rxn01121_c0), EC 4.2.1.140, 4.2.1.39
   GLCN => 2-keto-3-deoxygluconate + H2O  (cytosol)
   Genes: WP_081156061.1 or WP_143774481.1

5. ATP:2-dehydro-3-deoxy-D-gluconate 6-phosphotransferase (rxn01123_c0), EC 2.7.1.178, 2.7.1.45
   ATP + 2-keto-3-deoxygluconate => ADP + H+ + 2-Keto-3-deoxy-6-phosphogluconate  (cytosol)
   Genes: WP_081146957.1 or WP_245843633.1

6. 2-dehydro-3-deoxy-D-gluconate-6-phosphate D-glyceraldehyde-3-phosphate-lyase (rxn03884_c0), EC 4.1.2.-, 4.1.2.14
   2-Keto-3-deoxy-6-phosphogluconate <=> Pyruvate + Glyceraldehyde3-phosphate  (cytosol)
   Genes: WP_081146956.1

7. sedoheptulose-7-phosphate:D-glyceraldehyde-3-phosphate glyceronetransferase (rxn01333_c0), EC 2.2.1.2
   Glyceraldehyde3-phosphate + Sedoheptulose7-phosphate <=> D-fructose-6-phosphate + D-Erythrose4-phosphate  (cytosol)
   Genes: WP_081155966.1 or WP_081147369.1

8. 2-deoxy-D-ribose-5-phosphate acetaldehyde-lyase (D-glyceraldehyde-3-phosphate-forming) (rxn00784_c0), EC 4.1.2.4
   deoxyribose-5-phosphate <=> Acetaldehyde + Glyceraldehyde3-phosphate  (cytosol)
   Genes: WP_081147755.1

9. Sedoheptulose-7-phosphate:D-glyceraldehyde-3-phosphate glycolaldehyde transferase (rxn01200_c0), EC 2.2.1.1
   Glyceraldehyde3-phosphate + Sedoheptulose7-phosphate <=> ribose-5-phosphate + D-Xylulose5-phosphate  (cytosol)
   Genes: WP_262497350.1 or WP_081150827.1 or WP_081146819.1

10. D-ribose-5-phosphate aldose-ketose-isomerase (rxn00777_c0), EC 5.3.1.6
   ribose-5-phosphate <=> D-Ribulose5-phosphate  (cytosol)
   Genes: WP_081146978.1 or WP_081144753.1

11. D-Ribulose-5-phosphate 3-epimerase (rxn01116_c0), EC 5.1.3.1
   D-Ribulose5-phosphate <=> D-Xylulose5-phosphate  (cytosol)
   Genes: WP_081149165.1

12. D-arabino-hex-3-ulose-6-phosphate formaldehyde-lyase (D-ribulose-5-phosphate-forming) (rxn03643_c0), EC 4.1.2.43
   Formaldehyde + D-Ribulose5-phosphate => D-arabino-6-Phospho-hex-3-ulose  (cytosol)

13. D-arabino-hex-3-ulose-6-phosphate isomerase (rxn16622_c0), EC 5.3.1.27
   D-arabino-6-Phospho-hex-3-ulose => 6-O-phosphonato-beta-D-fructofuranose  (cytosol)

14. ATP:D-ribose-5-phosphate diphosphotransferase (rxn00770_c0), EC 2.7.6.1
   ATP + ribose-5-phosphate <=> AMP + H+ + PRPP  (cytosol)
   Genes: WP_143774107.1 or WP_081147776.1 or WP_158085400.1

15. ATP:D-Gluconate 6-phosphotransferase (rxn01275_c0), EC 2.7.1.12
   ATP + GLCN => ADP + H+ + 6-Phospho-D-gluconate  (cytosol)
   Genes: WP_081156063.1 or WP_081147924.1

16. 6-Phospho-D-gluconate:NADP+ 2-oxidoreductase (decarboxylating) (rxn01115_c0), EC 1.1.1.351, 1.1.1.44
   NADP + 6-Phospho-D-gluconate => NADPH + CO2 + D-Ribulose5-phosphate  (cytosol)
   Genes: WP_081144826.1

17. ATP:D-ribose 5-phosphotransferase (rxn00772_c0), EC 2.7.1.15
   ATP + D-Ribose => ADP + H+ + ribose-5-phosphate  (cytosol)
   Genes: WP_081145634.1

18. ATP:(R)-glycerate 2-phosphotransferase (rxn08647_c0), EC 2.7.1.-, 2.7.1.165, 2.7.1.31
   ATP + Glycerate => ADP + H+ + 2-Phospho-D-glycerate  (cytosol)
   Genes: WP_081152165.1

19. 6-Phospho-D-glucono-1,5-lactone lactonohydrolase (rxn01476_c0), EC 3.1.1.31
   6-phospho-D-glucono-1-5-lactone + H2O => H+ + 6-Phospho-D-gluconate  (cytosol)
   Genes: WP_081144828.1 or WP_245843720.1

20. Deoxyribokinase (rxn01987_c0), EC 2.7.1.15
   ADP + H+ + deoxyribose-5-phosphate <=> Thyminose + ATP  (cytosol)
   Genes: WP_081145634.1